Methylglyoxal Metabolism in an organism or community that the file does not name
Subsystem of B2M17 (sirno/niche_expansion_data), a genome-scale metabolic model of an organism or community that the file does not name. It holds 4 reactions and 3 genes.
The model file names no subsystems; reactions are grouped by the subsystem or pathway that their identifiers have in BiGG, VMH, KEGG or MetaCyc, so a group may be only a fragment of its pathway.

- H2O + (R)-S-Lactoylglutathione => Reduced glutathione + H+ + D-Lactate in the cytosol. Hydroxyacylglutathione hydrolase (EC 3.1.2.6), encoded by SEED_fig_6666666_304719_peg_558.
- H+ + D-Lactaldehyde + NADH <=> (R)-Propane-1,2-diol + NAD+ in the cytosol. Lacaldehyde reductase (R-propane-1,2-diol forming) (EC 1.1.1.77), no gene assigned.
- Dihydroxyacetone phosphate => Methylglyoxal + Phosphate in the cytosol. Methylglyoxal synthase (EC 4.2.3.3), encoded by SEED_fig_6666666_304719_peg_1112 (can also be spontaneous).
- H+ + Methylglyoxal + NADPH => Acetol + NADP+ in the cytosol. Aldose reductase (methylglyoxal) (EC 1.1.1.-), encoded by SEED_fig_6666666_304719_peg_3189.

Genes: SEED_fig_6666666_304719_peg_3189, SEED_fig_6666666_304719_peg_558, SEED_fig_6666666_304719_peg_1112